One subsystem of Path2Models BMID000000141560, a genome-scale metabolic model of Bacillus anthracis (strain CDC 684 / NRRL 3495): 12 reactions and 12 genes.
The model assigns no subsystems; reactions are grouped by the KEGG pathway of their KEGG reaction, so a group may be only a fragment of its pathway. Arrows are two-way because the pipeline did not curate directions.

reaction | equation | compartment | EC | gene rule | PMID
alpha-D-Glucose 1-phosphate 1,6-phosphomutase | alpha-D-glucose 6-phosphate(2-) ⇌ alpha-D-glucose 1-phosphate(2-) | intracellular | 5.4.2.10, 5.4.2.2, 5.4.2.5, 5.4.2.6, 5.4.2.8 | BAMEG_5210 | -
UTP:alpha-D-glucose-1-phosphate uridylyltransferase | H(+) + diphosphate(3-) + UDP-D-glucose(2-) ⇌ H(+) + UTP (3-) + alpha-D-glucose 1-phosphate(2-) | intracellular | 2.7.7.9 | BAMEG_5209 or BAMEG_A0122 | -
UTP:D-Tagatose 6-phosphate 1-phosphotransferase | 2 H(+) + D-tagatose 1,6-bisphosphate + UDP ⇌ UTP (3-) + D-tagatofuranose 6-phosphate(2-) | intracellular | 2.7.1.11 | BAMEG_4875 | -
ATP:D-tagatose-6-phosphate 1-phosphotransferase | H(+) + D-tagatose 1,6-bisphosphate + ADP ⇌ ATP + D-tagatofuranose 6-phosphate(2-) | intracellular | 2.7.1.11, 2.7.1.144, 2.7.1.145, 2.7.1.56 | BAMEG_4875 | -
CTP:D-Tagatose 6-phosphate 1-phosphotransferase | 2 H(+) + D-tagatose 1,6-bisphosphate + CDP ⇌ CTP(3-) + D-tagatofuranose 6-phosphate(2-) | intracellular | 2.7.1.11 | BAMEG_4875 | -
ITP:D-Tagatose 6-phosphate 1-phosphotransferase | 2 H(+) + D-tagatose 1,6-bisphosphate + IDP ⇌ ITP(3-) + D-tagatofuranose 6-phosphate(2-) | intracellular | 2.7.1.11 | BAMEG_4875 | -
ATP:alpha-D-glucose 6-phosphotransferase | H(+) + alpha-D-glucose 6-phosphate(2-) + ADP ⇌ ATP + alpha-D-glucose | intracellular | 2.7.1.1, 2.7.1.2 | BAMEG_4523 | -
alpha-D-Glucose 6-phosphate phosphohydrolase | H2O + alpha-D-glucose 6-phosphate(2-) ⇌ phosphate + alpha-D-glucose | intracellular | 3.1.3.9 | BAMEG_4523 | -
Stachyose fructohydrolase | stachyose + H2O ⇌ beta-D-fructofuranose + manninotriose | intracellular | 3.2.1.26 | BAMEG_3805 | -
sucrose glucohydrolase | sucrose + H2O ⇌ beta-D-fructofuranose + D-glucopyranose | intracellular | 3.2.1.10, 3.2.1.20, 3.2.1.26, 3.2.1.48 | BAMEG_0435 or BAMEG_4272 | -
Raffinose fructohydrolase | H2O + raffinose ⇌ melibiose + beta-D-fructofuranose | intracellular | 3.2.1.26 | BAMEG_3805 | -
UDP-glucose 4-epimerase | UDP-D-glucose(2-) ⇌ UDP-alpha-D-galactose | intracellular | 5.1.3.2 | BAMEG_0327 or BAMEG_4099 or BAMEG_5551 or BAMEG_5748 | -

Subsystem: Galactose metabolism